Biosynthesis of nucleotide sugars - Burkholderia humptydooensis MSMB43
KEGG pathway bud01250
Organism: Burkholderia humptydooensis MSMB43 (Prokaryotes > Bacteria > Betaproteobacteria > Burkholderia)
Derived from the reference map by orthology, which does not show that the pathway is active here.
Class: Pathway map

[UDP-MurNAc biosynthesis, Fru-6P => UDP-MurNAc (module M00995, complete in this genome)]
(1) D-Fructose 6-phosphate => D-Glucosamine 6-phosphate. L-Glutamine + D-Fructose 6-phosphate <=> L-Glutamate + D-Glucosamine 6-phosphate (R00768, EC 2.6.1.16). Catalysed by glutamine---fructose-6-phosphate transaminase (isomerizing): AQ610_12020, AQ610_16290, AQ610_17115, AQ610_30540.
(2) D-Glucosamine 6-phosphate => alpha-D-Glucosamine 1-phosphate. alpha-D-Glucosamine 1-phosphate <=> D-Glucosamine 6-phosphate (R02060, EC 5.4.2.10). Catalysed by phosphoglucosamine mutase: glmM (AQ610_11780).
(3) alpha-D-Glucosamine 1-phosphate => N-Acetyl-alpha-D-glucosamine 1-phosphate. Acetyl-CoA + alpha-D-Glucosamine 1-phosphate <=> CoA + N-Acetyl-alpha-D-glucosamine 1-phosphate (R05332, EC 2.3.1.157). Catalysed by bifunctional UDP-N-acetylglucosamine pyrophosphorylase / glucosamine-1-phosphate N-acetyltransferase: AQ610_17110.
(4) N-Acetyl-alpha-D-glucosamine 1-phosphate => UDP-N-acetyl-alpha-D-glucosamine. UTP + N-Acetyl-alpha-D-glucosamine 1-phosphate <=> Diphosphate + UDP-N-acetyl-alpha-D-glucosamine (R00416, EC 2.7.7.23). Catalysed by bifunctional UDP-N-acetylglucosamine pyrophosphorylase / glucosamine-1-phosphate N-acetyltransferase: AQ610_17110.
(5) UDP-N-acetyl-alpha-D-glucosamine => UDP-N-acetyl-3-(1-carboxyvinyl)-D-glucosamine. Phosphoenolpyruvate + UDP-N-acetyl-alpha-D-glucosamine <=> UDP-N-acetyl-3-(1-carboxyvinyl)-D-glucosamine + Orthophosphate (R00660, EC 2.5.1.7). Catalysed by UDP-N-acetylglucosamine 1-carboxyvinyltransferase: AQ610_01930, AQ610_25750.
(6) UDP-N-acetyl-3-(1-carboxyvinyl)-D-glucosamine => UDP-N-acetylmuramate. UDP-N-acetylmuramate + NAD+ <=> UDP-N-acetyl-3-(1-carboxyvinyl)-D-glucosamine + NADH + H+ (R03191, EC 1.3.1.98). Catalysed by UDP-N-acetylmuramate dehydrogenase: AQ610_14770. Alternatively: UDP-N-acetylmuramate + NADP+ <=> UDP-N-acetyl-3-(1-carboxyvinyl)-D-glucosamine + NADPH + H+ (R03192, EC 1.3.1.98). Catalysed by UDP-N-acetylmuramate dehydrogenase: AQ610_14770.

[ADP-LDmanHep biosynthesis, sedoheptulose-7P => ADP-LDmanHep (module M00064, complete in this genome)]
(1) Sedoheptulose 7-phosphate <=> D-glycero-beta-D-manno-Heptose 7-phosphate (R05645, EC 5.3.1.28). Catalysed by D-sedoheptulose 7-phosphate isomerase: AQ610_01230.
(2) D-glycero-beta-D-manno-Heptose 7-phosphate => D-glycero-beta-D-manno-Heptose 1,7-bisphosphate. ATP + D-glycero-beta-D-manno-Heptose 7-phosphate <=> ADP + D-glycero-beta-D-manno-Heptose 1,7-bisphosphate (R05646, EC 2.7.1.167). Catalysed by D-glycero-beta-D-manno-heptose-7-phosphate kinase: AQ610_05605.
(3) D-glycero-beta-D-manno-Heptose 1,7-bisphosphate => D-glycero-beta-D-manno-Heptose 1-phosphate. D-glycero-beta-D-manno-Heptose 1,7-bisphosphate + H2O <=> D-glycero-beta-D-manno-Heptose 1-phosphate + Orthophosphate (R05647, EC 3.1.3.82). Catalysed by D-glycero-D-manno-heptose 1,7-bisphosphate phosphatase: AQ610_15640.
(4) D-glycero-beta-D-manno-Heptose 1-phosphate => ADP-D-glycero-beta-D-manno-heptose. ATP + D-glycero-beta-D-manno-Heptose 1-phosphate <=> Diphosphate + ADP-D-glycero-beta-D-manno-heptose (R05644, EC 2.7.7.70). Catalysed by D-glycero-beta-D-manno-heptose 1-phosphate adenylyltransferase: AQ610_16715.
(5) ADP-D-glycero-beta-D-manno-heptose <=> ADP-L-glycero-beta-D-manno-heptose (R05176, EC 5.1.3.20). Catalysed by ADP-L-glycero-D-manno-heptose 6-epimerase: AQ610_05610.

[CMP-KDO biosynthesis, ribulose-5P => CMP-KDO (module M00063, complete in this genome)]
(1) D-Ribulose 5-phosphate => D-Arabinose 5-phosphate. D-Arabinose 5-phosphate <=> D-Ribulose 5-phosphate (R01530, EC 5.3.1.13). Catalysed by arabinose-5-phosphate isomerase: AQ610_04045, AQ610_16075.
(2) D-Arabinose 5-phosphate => 3-Deoxy-D-manno-octulosonate 8-phosphate. 3-Deoxy-D-manno-octulosonate 8-phosphate + Orthophosphate <=> Phosphoenolpyruvate + D-Arabinose 5-phosphate + H2O (R03254, EC 2.5.1.55). Catalysed by 2-dehydro-3-deoxyphosphooctonate aldolase (KDO 8-P synthase): AQ610_04035, AQ610_06935.
(3) 3-Deoxy-D-manno-octulosonate 8-phosphate => 3-Deoxy-D-manno-octulosonate. 3-Deoxy-D-manno-octulosonate 8-phosphate + H2O <=> 3-Deoxy-D-manno-octulosonate + Orthophosphate (R03350, EC 3.1.3.45). Catalysed by 3-deoxy-D-manno-octulosonate 8-phosphate phosphatase (KDO 8-P phosphatase): AQ610_04040, AQ610_16080.
(4) 3-Deoxy-D-manno-octulosonate => CMP-3-deoxy-D-manno-octulosonate. CTP + 3-Deoxy-D-manno-octulosonate <=> Diphosphate + CMP-3-deoxy-D-manno-octulosonate (R03351, EC 2.7.7.38). Catalysed by 3-deoxy-manno-octulosonate cytidylyltransferase (CMP-KDO synthetase): AQ610_14730.

[dTDP-L-Rha biosynthesis, Glc-1P => dTDP-L-Rha (module M00793, complete in this genome)]
(1) D-Glucose 1-phosphate => dTDP-glucose. dTTP + D-Glucose 1-phosphate <=> Diphosphate + dTDP-glucose (R02328, EC 2.7.7.24). Catalysed by glucose-1-phosphate thymidylyltransferase: AQ610_04460.
(2) dTDP-glucose => dTDP-4-oxo-6-deoxy-D-glucose. dTDP-glucose <=> dTDP-4-oxo-6-deoxy-D-glucose + H2O (R06513, EC 4.2.1.46). Catalysed by dTDP-glucose 4,6-dehydratase: AQ610_04455.
(3) dTDP-4-oxo-6-deoxy-D-glucose <=> dTDP-4-dehydro-beta-L-rhamnose (R06514, EC 5.1.3.13). Catalysed by dTDP-4-dehydrorhamnose 3,5-epimerase: AQ610_04465.
(4) dTDP-4-dehydro-beta-L-rhamnose => dTDP-L-rhamnose. dTDP-L-rhamnose + NADP+ <=> dTDP-4-dehydro-beta-L-rhamnose + NADPH + H+ (R02777, EC 1.1.1.133). Catalysed by dTDP-4-dehydrorhamnose reductase: AQ610_04470.

[UDP-MurNAc biosynthesis, anhMurNAc => UDP-MurNAc (module M00996, complete in this genome)]
(1) 1,6-Anhydro-N-acetyl-beta-muramate => N-Acetylmuramic acid 6-phosphate. ATP + 1,6-Anhydro-N-acetyl-beta-muramate + H2O <=> ADP + N-Acetylmuramic acid 6-phosphate (R12755, EC 2.7.1.170). Catalysed by anhydro-N-acetylmuramic acid kinase: AQ610_03370.
(2) N-Acetylmuramic acid 6-phosphate => N-Acetylmuramate. N-Acetylmuramic acid 6-phosphate + H2O <=> N-Acetylmuramate + Orthophosphate (R11785, EC 3.1.3.105). Catalysed by N-acetyl-D-muramate 6-phosphate phosphatase: AQ610_05535.
(3) N-Acetylmuramate => N-Acetylmuramic acid alpha-1-phosphate. N-Acetylmuramate + ATP <=> N-Acetylmuramic acid alpha-1-phosphate + ADP (R11024, EC 2.7.1.221). Catalysed by N-acetylmuramate 1-kinase: AQ610_15685.
(4) N-Acetylmuramic acid alpha-1-phosphate => UDP-N-acetylmuramate. N-Acetylmuramic acid alpha-1-phosphate + UTP <=> UDP-N-acetylmuramate + Diphosphate (R11025, EC 2.7.7.99). Catalysed by N-acetyl-alpha-D-muramate 1-phosphate uridylyltransferase: AQ610_15690.

[UDP-Glc biosynthesis, Glc => UDP-Glc (module M00549, complete in this genome)]
(1) alpha-D-Glucose => alpha-D-Glucose 6-phosphate. ATP + alpha-D-Glucose <=> ADP + alpha-D-Glucose 6-phosphate (R01786, EC 2.7.1.2). Catalysed by glucokinase: AQ610_04920.
(2) alpha-D-Glucose 6-phosphate => D-Glucose 1-phosphate. D-Glucose 1-phosphate <=> alpha-D-Glucose 6-phosphate (R00959, EC 5.4.2.2). Catalysed by phosphomannomutase / phosphoglucomutase: AQ610_04565.
(3) D-Glucose 1-phosphate => UDP-glucose. UTP + D-Glucose 1-phosphate <=> Diphosphate + UDP-glucose (R00289, EC 2.7.7.9). Catalysed by UTP--glucose-1-phosphate uridylyltransferase: AQ610_04050, AQ610_11060, AQ610_22235, AQ610_24605.

[GDP-Man biosynthesis, Fru-6P => GDP-Man (module M01000, complete in this genome)]
(1) D-Fructose 6-phosphate <=> D-Mannose 6-phosphate. D-Mannose 6-phosphate <=> D-Fructose 6-phosphate (R00772, EC 5.3.1.8). Catalysed by mannose-1-phosphate guanylyltransferase / mannose-6-phosphate isomerase: AQ610_03850, AQ610_15945, AQ610_29625.
(2) D-Mannose 6-phosphate <=> D-Mannose 1-phosphate (R01818, EC 5.4.2.8). Catalysed by phosphomannomutase / phosphoglucomutase: AQ610_04565.
(3) D-Mannose 1-phosphate => GDP-mannose. GTP + D-Mannose 1-phosphate <=> Diphosphate + GDP-mannose (R00885, EC 2.7.7.13). Catalysed by mannose-1-phosphate guanylyltransferase / mannose-6-phosphate isomerase: AQ610_03850, AQ610_15945, AQ610_29625.

[GDP-6-deoxy-Tal biosynthesis, GDP-Man => GDP-6-deoxy-Tal (module M01019, complete in this genome)]
(1) GDP-mannose => GDP-4-dehydro-6-deoxy-D-mannose. GDP-mannose <=> GDP-4-dehydro-6-deoxy-D-mannose + H2O (R00888, EC 4.2.1.47). Catalysed by GDPmannose 4,6-dehydratase: AQ610_03885, AQ610_22200.
(2) GDP-4-dehydro-6-deoxy-D-mannose => GDP-6-deoxy-D-talose. GDP-6-deoxy-D-talose + NAD+ <=> GDP-4-dehydro-6-deoxy-D-mannose + NADH + H+ (R03396, EC 1.1.1.135). Catalysed by GDP-6-deoxy-D-talose 4-dehydrogenase: AQ610_03890, AQ610_22195. Alternatively: GDP-6-deoxy-D-talose + NADP+ <=> GDP-4-dehydro-6-deoxy-D-mannose + NADPH + H+ (R03398, EC 1.1.1.135). Catalysed by GDP-6-deoxy-D-talose 4-dehydrogenase: AQ610_03890, AQ610_22195.

[GDP-DDmanHep biosynthesis, sedoheptulose-7P => GDP-DDmanHep (module M01028, partly present)]
(1) Sedoheptulose 7-phosphate <=> D-glycero-alpha-D-manno-Heptose 7-phosphate (R09769, EC 5.3.1.28). Catalysed by D-sedoheptulose 7-phosphate isomerase: AQ610_01230.
(2) D-glycero-alpha-D-manno-Heptose 7-phosphate => D-glycero-alpha-D-manno-Heptose 1,7-bisphosphate. Reaction R09770. No gene is listed for this step.
(3) D-glycero-alpha-D-manno-Heptose 1,7-bisphosphate => D-glycero-alpha-D-manno-Heptose 1-phosphate. D-glycero-alpha-D-manno-Heptose 1,7-bisphosphate + H2O <=> D-glycero-alpha-D-manno-Heptose 1-phosphate + Orthophosphate (R09771, EC 3.1.3.83). Catalysed by D-glycero-D-manno-heptose 1,7-bisphosphate phosphatase: AQ610_15640.
(4) D-glycero-alpha-D-manno-Heptose 1-phosphate => GDP-D-glycero-alpha-D-manno-heptose. Reaction R09772. No gene is listed for this step.

[UDP-Xyl/L-Ara biosynthesis, UDP-Glc => UDP-Xyl => UDP-L-Ala (module M00997, partly present)]
(1) UDP-glucose => UDP-glucuronate. UDP-glucose + H2O + 2 NAD+ <=> UDP-glucuronate + 2 NADH + 2 H+ (R00286, EC 1.1.1.22). Catalysed by UDPglucose 6-dehydrogenase: AQ610_05600, AQ610_29615.
(2) UDP-glucuronate => UDP-D-xylose. UDP-glucuronate <=> UDP-D-xylose + CO2 (R01384, EC 4.1.1.35). Catalysed by UDP-glucuronate decarboxylase: AQ610_09340.
(3) UDP-D-xylose <=> UDP-L-arabinose. Reaction R01473. No gene is listed for this step.

[Further reactions]
- CDP-4-dehydro-6-deoxy-D-glucose => CDP-4-dehydro-3,6-dideoxy-D-glucose. CDP-4-dehydro-3,6-dideoxy-D-glucose + NAD+ + H2O <=> CDP-4-dehydro-6-deoxy-D-glucose + NADH + H+ (R03391, EC 1.17.1.1). Catalysed by CDP-4-dehydro-6-deoxyglucose reductase, E3: AQ610_14445.
- CDP-4-dehydro-6-deoxy-D-glucose => CDP-4-dehydro-3,6-dideoxy-D-glucose. CDP-4-dehydro-3,6-dideoxy-D-glucose + NADP+ + H2O <=> CDP-4-dehydro-6-deoxy-D-glucose + NADPH + H+ (R03392, EC 1.17.1.1). Catalysed by CDP-4-dehydro-6-deoxyglucose reductase, E3: AQ610_14445.
- GDP-4-dehydro-6-deoxy-D-mannose => GDP-L-fucose. GDP-L-fucose + NADP+ <=> GDP-4-dehydro-6-deoxy-D-mannose + NADPH + H+ (R05692, EC 1.1.1.271). Catalysed by GDP-L-fucose synthase: AQ610_09405.
- UDP-N-acetyl-alpha-D-glucosamine <=> UDP-N-acetyl-D-mannosamine (R00420, EC 5.1.3.14). Catalysed by UDP-N-acetylglucosamine 2-epimerase (non-hydrolysing): AQ610_30580.
- UDP-glucose <=> UDP-alpha-D-galactose (R00291, EC 5.1.3.2). Catalysed by UDP-glucose 4-epimerase: AQ610_04545, AQ610_09410.
- alpha-D-Glucose 6-phosphate <=> D-Fructose 6-phosphate (R13199, EC 5.3.1.9). Catalysed by glucose-6-phosphate isomerase: AQ610_07935.
- N-Acetyl-D-glucosamine => N-Acetyl-alpha-D-glucosamine 1-phosphate. N-Acetyl-D-glucosamine + ATP <=> N-Acetyl-alpha-D-glucosamine 1-phosphate + ADP (R08968, EC 2.7.1.162, 2.7.1.-). Catalysed by N-acetylmuramate 1-kinase: AQ610_15685.
- D-Fructose => D-Fructose 6-phosphate. ATP + D-Fructose <=> ADP + D-Fructose 6-phosphate (R00760, EC 2.7.1.4). Catalysed by fructokinase: AQ610_14980, AQ610_17075.

[Modules complete in this genome]
- CMP-KDO biosynthesis, ribulose-5P => CMP-KDO (M00063)
- ADP-LDmanHep biosynthesis, sedoheptulose-7P => ADP-LDmanHep (M00064)
- UDP-Glc biosynthesis, Glc => UDP-Glc (M00549)
- dTDP-L-Rha biosynthesis, Glc-1P => dTDP-L-Rha (M00793)
- UDP-GlcNAc biosynthesis, prokaryotes, Fru-6P => UDP-GlcNAc (M00909)
- UDP-MurNAc biosynthesis, Fru-6P => UDP-MurNAc (M00995)
- GDP-L-Fuc biosynthesis, GDP-Man => GDP-L-Fuc (M01016)
- UDP-MurNAc biosynthesis, anhMurNAc => UDP-MurNAc (M00996)
- GDP-Man biosynthesis, Fru-6P => GDP-Man (M01000)
- GDP-6-deoxy-Tal biosynthesis, GDP-Man => GDP-6-deoxy-Tal (M01019)
